androstenedione degradation II (anaerobic) in an organism or community that the file does not name
Subsystem of bsubtilis (hollowjellyfish0405/GEM-Analysis-gapseq-AlphaGEM-Zebrafish), a genome-scale metabolic model of an organism or community that the file does not name. It holds 38 reactions and 5 genes.

1. Succinyl-CoA:acetyl-CoA C-acyltransferase (rxn00598_c0), EC 2.3.1.9, 2.3.1.16
   CoA + 3-Oxoadipyl-CoA => Acetyl-CoA + Succinyl-CoA  (cytosol)
   Genes: (sp_O32177_O32177 and sp_P45855_P45855) or sp_O07618_O07618

2. acetyl-CoA:propanoyl-CoA 2-C-acetyltransferase (rxn00676_c0), EC 2.3.1.9, 2.3.1.16
   Acetyl-CoA + Propionyl-CoA <=> CoA + 2-Methylacetoacetyl-CoA  (cytosol)
   Genes: (sp_O32177_O32177 and sp_P45855_P45855) or sp_O07618_O07618

3. butanoyl-CoA:acetyl-CoA C-butanoyltransferase (rxn00874_c0), EC 2.3.1.9, 2.3.1.16
   Acetyl-CoA + Butyryl-CoA <=> CoA + 3-Oxohexanoyl-CoA  (cytosol)
   Genes: (sp_O32177_O32177 and sp_P45855_P45855) or sp_O07618_O07618

4. (S)-Hydroxyhexanoyl-CoA:NAD+ oxidoreductase (rxn03249_c0), EC 1.1.1.35
   NAD + (S)-Hydroxyhexanoyl-CoA <=> H+ + NADH + 3-Oxohexanoyl-CoA  (cytosol)
   Genes: sp_O32178_O32178

5. Octanoyl-CoA:acetyl-CoA C-acyltransferase (rxn02680_c0), EC 2.3.1.9, 2.3.1.16
   Acetyl-CoA + Octanoyl-CoA <=> CoA + 3-Oxodecanoyl-CoA  (cytosol)
   Genes: (sp_O32177_O32177 and sp_P45855_P45855) or sp_O07618_O07618

6. (S)-Hydroxydecanoyl-CoA:NAD+ oxidoreductase (rxn03244_c0), EC 1.1.1.35
   NAD + (S)-Hydroxydecanoyl-CoA <=> H+ + NADH + 3-Oxodecanoyl-CoA  (cytosol)
   Genes: sp_O32178_O32178

7. myristoyl-CoA:acetylCoA C-myristoyltransferase (rxn02804_c0), EC 2.3.1.9, 2.3.1.16
   Acetyl-CoA + Myristoyl-CoA <=> CoA + 3-Oxopalmitoyl-CoA  (cytosol)
   Genes: (sp_O32177_O32177 and sp_P45855_P45855) or sp_O07618_O07618

8. (S)-3-Hydroxyhexadecanoyl-CoA:NAD+ oxidoreductase (rxn03239_c0), EC 1.1.1.35
   NAD + (S)-3-Hydroxyhexadecanoyl-CoA <=> H+ + NADH + 3-Oxopalmitoyl-CoA  (cytosol)
   Genes: sp_O32178_O32178

9. Decanoyl-CoA:acetyl-CoA C-acyltransferase (rxn03243_c0), EC 2.3.1.9, 2.3.1.16
   Acetyl-CoA + Decanoyl-CoA <=> CoA + 3-Oxododecanoyl-CoA  (cytosol)
   Genes: (sp_O32177_O32177 and sp_P45855_P45855) or sp_O07618_O07618

10. (S)-3-Hydroxydodecanoyl-CoA:NAD+ oxidoreductase (rxn03242_c0), EC 1.1.1.35
   NAD + (S)-3-Hydroxydodecanoyl-CoA <=> H+ + NADH + 3-Oxododecanoyl-CoA  (cytosol)
   Genes: sp_O32178_O32178

11. Hexanoyl-CoA:acetyl-CoA C-acyltransferase (rxn03248_c0), EC 2.3.1.9, 2.3.1.16
   Acetyl-CoA + Hexanoyl-CoA <=> CoA + 3-Oxooctanoyl-CoA  (cytosol)
   Genes: (sp_O32177_O32177 and sp_P45855_P45855) or sp_O07618_O07618

12. (S)-Hydroxyoctanoyl-CoA:NAD+ oxidoreductase (rxn03246_c0), EC 1.1.1.35
   NAD + (S)-Hydroxyoctanoyl-CoA <=> H+ + NADH + 3-Oxooctanoyl-CoA  (cytosol)
   Genes: sp_O32178_O32178

13. rxn03796 (rxn03796_c0), EC 2.3.1.9, 2.3.1.16
   CoA + Benzoyl acetyl-CoA <=> H+ + Acetyl-CoA + Benzoyl-CoA  (cytosol)
   Genes: (sp_O32177_O32177 and sp_P45855_P45855) or sp_O07618_O07618

14. Acyl-CoA:acetyl-CoA C-acyltransferase (rxn05831_c0), EC 2.3.1.9, 2.3.1.16
   Acetyl-CoA + Acyl-CoA <=> CoA + 3-Oxoacyl-CoA  (cytosol)
   Genes: (sp_O32177_O32177 and sp_P45855_P45855) or sp_O07618_O07618

15. (3S)-3-Hydroxyacyl-CoA:NAD+ oxidoreductase (rxn06037_c0), EC 1.1.1.35
   NAD + (S)-3-Hydroxyacyl-CoA <=> H+ + NADH + 3-Oxoacyl-CoA  (cytosol)
   Genes: sp_O32178_O32178

16. Lauroyl-CoA:acetyl-CoA C-acyltransferase (rxn06510_c0), EC 2.3.1.9, 2.3.1.16
   Acetyl-CoA + Lauroyl-CoA <=> CoA + 3-Oxotetradecanoyl-CoA  (cytosol)
   Genes: (sp_O32177_O32177 and sp_P45855_P45855) or sp_O07618_O07618

17. (S)-3-Hydroxytetradecanoyl-CoA:NAD+ oxidoreductase (rxn06777_c0), EC 1.1.1.35
   H+ + NADH + 3-Oxotetradecanoyl-CoA => NAD + (S)-3-Hydroxytetradecanoyl-CoA  (cytosol)
   Genes: sp_O32178_O32178

18. rxn07681 (rxn07681_c0), EC 2.3.1.9, 2.3.1.16
   Acetyl-CoA + OPC6-CoA <=> CoA + 3-Oxo-OPC8-CoA  (cytosol)
   Genes: (sp_O32177_O32177 and sp_P45855_P45855) or sp_O07618_O07618

19. rxn07680 (rxn07680_c0), EC 1.1.1.35
   NAD + 3-Hydroxy-OPC8-CoA <=> H+ + NADH + 3-Oxo-OPC8-CoA  (cytosol)
   Genes: sp_O32178_O32178

20. rxn07685 (rxn07685_c0), EC 2.3.1.9, 2.3.1.16
   Acetyl-CoA + OPC4-CoA <=> CoA + 3-Oxo-OPC6-CoA  (cytosol)
   Genes: (sp_O32177_O32177 and sp_P45855_P45855) or sp_O07618_O07618

21. rxn07684 (rxn07684_c0), EC 1.1.1.35
   NAD + 3-Hydroxy-OPC6-CoA <=> H+ + NADH + 3-Oxo-OPC6-CoA  (cytosol)
   Genes: sp_O32178_O32178

22. rxn07689 (rxn07689_c0), EC 2.3.1.9, 2.3.1.16
   Acetyl-CoA + (+)-7-Isojasmonic acid CoA <=> CoA + 3-Oxo-OPC4-CoA  (cytosol)
   Genes: (sp_O32177_O32177 and sp_P45855_P45855) or sp_O07618_O07618

23. rxn07688 (rxn07688_c0), EC 1.1.1.35
   NAD + 3-Hydroxy-OPC4-CoA <=> H+ + NADH + 3-Oxo-OPC4-CoA  (cytosol)
   Genes: sp_O32178_O32178

24. rxn07727 (rxn07727_c0), EC 2.3.1.9, 2.3.1.16
   Acetyl-CoA + (4Z,7Z,10Z,13Z,16Z,19Z)-Docosahexaenoyl-CoA <=> CoA + (6Z,9Z,12Z,15Z,18Z,21Z)-3-Oxotetracosahexa-6,9,12,15,18,21-enoyl-CoA  (cytosol)
   Genes: (sp_O32177_O32177 and sp_P45855_P45855) or sp_O07618_O07618

25. rxn07743 (rxn07743_c0), EC 2.3.1.9, 2.3.1.16
   Acetyl-CoA + (4Z,7Z,10Z,13Z,16Z)-Docosapentaenoyl-CoA <=> CoA + (6Z,9Z,12Z,15Z,18Z)-3-Oxotetracosapenta-6,9,12,15,18-enoyl-CoA  (cytosol)
   Genes: (sp_O32177_O32177 and sp_P45855_P45855) or sp_O07618_O07618

26. 7-methyl-3-oxo-6-octenoyl-CoA:acetyl-CoA C-acyltransferase (rxn07880_c0), EC 2.3.1.9, 2.3.1.16
   CoA + 7-Methyl-3-oxo-6-octenoyl-CoA <=> Acetyl-CoA + 5-Methylhex-4-enoyl-CoA  (cytosol)
   Genes: (sp_O32177_O32177 and sp_P45855_P45855) or sp_O07618_O07618

27. 3-methylcrotonyl-CoA:acetyl-CoA C-acyltransferase (rxn07884_c0), EC 2.3.1.9, 2.3.1.16
   CoA + 5-Methyl-3-oxo-4-hexenoyl-CoA <=> H+ + Acetyl-CoA + Dimethylacryloyl-CoA  (cytosol)
   Genes: (sp_O32177_O32177 and sp_P45855_P45855) or sp_O07618_O07618

28. (S)-3-Hydroxybutanoyl-CoA:NAD+ oxidoreductase (rxn01451_c0), EC 1.1.1.35
   NAD + (S)-3-Hydroxybutyryl-CoA <=> H+ + NADH + Acetoacetyl-CoA  (cytosol)
   Genes: sp_O32178_O32178

29. 3alpha,7alpha,24-trihydroxy-5beta-cholestanoyl-CoA:NAD+ oxidoreductase (rxn03287_c0), EC 1.1.1.35
   NAD + 3alpha,7alpha,24-Trihydroxy-5beta-cholestanoyl-CoA <=> H+ + NADH + 3alpha,7alpha-Dihydroxy-5beta-24-oxocholestanoyl-CoA  (cytosol)
   Genes: sp_O32178_O32178

30. acetyl-CoA C-acyltransferase, putative / 3-ketoacyl-CoA thiolase, putative (rxn03288_c0), EC 2.3.1.9, 2.3.1.16
   CoA + 3alpha,7alpha-Dihydroxy-5beta-24-oxocholestanoyl-CoA => Propionyl-CoA + Chenodeoxyglycocholoyl-CoA  (cytosol)
   Genes: (sp_O32177_O32177 and sp_P45855_P45855) or sp_O07618_O07618

31. 3alpha,7alpha,12alpha,24-tetrahydroxy-5beta-cholestanoyl-CoA:NAD+ oxidoreductase (rxn03289_c0), EC 1.1.1.35
   NAD + 3alpha,7alpha,12alpha,24-Tetrahydroxy-5beta-cholestanoyl-CoA <=> H+ + NADH + 3alpha,7alpha,12alpha-Trihydroxy-5beta-24-oxocholestanoyl-CoA  (cytosol)
   Genes: sp_O32178_O32178

32. 3alpha,7alpha,12alpha,24-tetrahydroxy-5beta-cholestanoyl-CoA:NAD+ oxidoreductase (rxn15495_c0), EC 1.1.1.35
   NAD + (24R,25R)-3alpha,7alpha,12alpha,24-Tetrahydroxy-5beta-cholestan-26- oyl-CoA <=> H+ + NADH + 3alpha,7alpha,12alpha-Trihydroxy-5beta-24-oxocholestanoyl-CoA  (cytosol)
   Genes: sp_O32178_O32178

33. (3S)-3-Hydroxyacyl-CoA:NAD+ oxidoreductase (rxn03860_c0), EC 1.1.1.35
   NAD + (Hydroxymethylphenyl)succinyl-CoA <=> H+ + NADH + Benzoylsuccinyl-CoA  (cytosol)
   Genes: sp_O32178_O32178

34. (S)-3-hydroxyacyl-CoA:NAD+ oxidoreductase (rxn04750_c0), EC 1.1.1.35
   H+ + NADH + 3-Oxoadipyl-CoA => NAD + (3S)-3-Hydroxyadipyl-CoA  (cytosol)
   Genes: sp_O32178_O32178 or sp_P45856_P45856

35. 3-hydroxy-5-methylhex-4-enoyl-CoA:NAD+ oxidoreductase (rxn07883_c0), EC 1.1.1.35
   NAD + 3-Hydroxy-5-methylhex-4-enoyl-CoA <=> H+ + NADH + 5-Methyl-3-oxo-4-hexenoyl-CoA  (cytosol)
   Genes: sp_O32178_O32178

36. 3-hydroxyacyl-CoA dehydrogenase (3-oxooctadecanoyl-CoA) (rxn08700_c0), EC 1.1.1.35
   NAD + (S)-3-Hydroxyoctadecanoyl-CoA => H+ + NADH + 3-Oxostearoyl-CoA  (cytosol)
   Genes: sp_O32178_O32178

37. 3-ketoacyl-CoA thiolase (rxn08767_c0), EC 2.3.1.9, 2.3.1.16
   CoA + 3-Oxostearoyl-CoA => H+ + Acetyl-CoA + Palmitoyl-CoA  (cytosol)
   Genes: (sp_O32177_O32177 and sp_P45855_P45855) or sp_O07618_O07618

38. 3-Hydroxy-2-methylpropanoate:NAD+ oxidoreductase (rxn15510_c0), EC 1.1.1.35
   NAD + (2R)-3-hydroxy-2-methylpropanoate <=> H+ + NADH + (2S)-2-methyl-3-oxopropanoate  (cytosol)
   Genes: sp_O32178_O32178

Genes: sp_O32177_O32177, sp_P45855_P45855, sp_O07618_O07618, sp_O32178_O32178, sp_P45856_P45856